Pathway: Phenylalanine, tyrosine and tryptophan biosynthesis - Lactococcus sp. KTH0-1S
KEGG pathway lakt00400
Organism: Lactococcus sp. KTH0-1S (Prokaryotes > Bacteria > Bacilli > Lactococcus)
The steps and any description are KEGG's general ones. This genome's genes are matched to them by orthology.
Only part of this genome's gene assignments is listed here.
Class: Metabolism > Amino acid metabolism

[Reactions]
* 2-Dehydro-3-deoxy-D-arabino-heptonate 7-phosphate => 3-Dehydroquinate. 2-Dehydro-3-deoxy-D-arabino-heptonate 7-phosphate <=> 3-Dehydroquinate + Orthophosphate (R03083, EC 4.2.3.4). Catalysed by 3-dehydroquinate synthase: aroB (ACRYLU_08680).
* 3-Dehydroquinate <=> 3-Dehydroshikimate. 3-Dehydroquinate <=> 3-Dehydroshikimate + H2O (R03084, EC 4.2.1.10). Catalysed by 3-dehydroquinate dehydratase I: aroD (ACRYLU_08040).
* Shikimate 3-phosphate <=> 5-O-(1-Carboxyvinyl)-3-phosphoshikimate. Phosphoenolpyruvate + Shikimate 3-phosphate <=> Orthophosphate + 5-O-(1-Carboxyvinyl)-3-phosphoshikimate (R03460, EC 2.5.1.19). Catalysed by 3-phosphoshikimate 1-carboxyvinyltransferase: aroA (ACRYLU_08615).
* Chorismate => Anthranilate. Chorismate + Ammonia <=> Anthranilate + Pyruvate + H2O (R00985, EC 4.1.3.27). Catalysed by anthranilate synthase component I: trpE (ACRYLU_07120).
* Chorismate => Anthranilate. Chorismate + L-Glutamine <=> Anthranilate + Pyruvate + L-Glutamate (R00986, EC 4.1.3.27). Catalysed by anthranilate synthase component I: trpE.
* Indoleglycerol phosphate <=> L-Tryptophan. L-Serine + Indoleglycerol phosphate <=> L-Tryptophan + D-Glyceraldehyde 3-phosphate + H2O (R02722, EC 4.2.1.20). Catalysed by tryptophan synthase alpha chain: trpA (ACRYLU_07080).
* Prephenate => Phenylpyruvate. Prephenate <=> Phenylpyruvate + H2O + CO2 (R01373, EC 4.2.1.51). Catalysed by prephenate dehydratase: pheA (ACRYLU_08605).
* Phenylpyruvate <=> L-Phenylalanine. L-Phenylalanine + 2-Oxoglutarate <=> Phenylpyruvate + L-Glutamate (R00694, EC 2.6.1.9). Catalysed by histidinol-phosphate aminotransferase: hisC (ACRYLU_05765).
* 3-(4-Hydroxyphenyl)pyruvate <=> L-Tyrosine. L-Tyrosine + 2-Oxoglutarate <=> 3-(4-Hydroxyphenyl)pyruvate + L-Glutamate (R00734, EC 2.6.1.9). Catalysed by histidinol-phosphate aminotransferase: hisC.
* L-Arogenate => L-Phenylalanine. L-Arogenate <=> L-Phenylalanine + H2O + CO2 (R00691, EC 4.2.1.51). Catalysed by prephenate dehydratase: pheA.
* Indoleglycerol phosphate <=> Indole. Indoleglycerol phosphate <=> Indole + D-Glyceraldehyde 3-phosphate (R02340, EC 4.2.1.20). Catalysed by tryptophan synthase alpha chain: trpA.
* Indole => L-Tryptophan. L-Serine + Indole <=> L-Tryptophan + H2O (R00674, EC 4.2.1.20). Catalysed by tryptophan synthase alpha chain: trpA.
